Cardiolipin Biosynthesis CL(15:0/a-15:0/20:0/24:0) (PW306076)

Organism: Mus musculus
Category: Metabolic
Propagated by homology from PW224103

Reactions among these elements:
1. Dihydroxyacetone phosphate + NADH => Glycerol 3-phosphate + NAD; catalyst: Glycerol-3-phosphate dehydrogenase [NAD(+)], cytoplasmic (Gpd1)
2. CDP-DG(15:0/15:0) + Glycerol 3-phosphate => PGP(15:0/15:0) + Cytidine monophosphate; catalyst: CDP-diacylglycerol--glycerol-3-phosphate 3-phosphatidyltransferase, mitochondrial

Proteins:
Glycerol-3-phosphate dehydrogenase [NAD(+)], cytoplasmic (Gpd1, P13707); Glycerol-3-phosphate dehydrogenase [NAD(+)], cytoplasmic (Gpd1, Q5DTS5); 1-Acyl-sn-glycerol-3-phosphate acyltransferase epsilon (Agpat5, Q9D1E8); 1-acyl-sn-glycerol-3-phosphate acyltransferase epsilon (Agpat5, Q8CGN6); Phosphatidate cytidylyltransferase 2 (Cds2, Q99L43); Phosphatidate cytidylyltransferase 2 (Cds2, Q6NSU1); CDP-diacylglycerol--glycerol-3-phosphate 3-phosphatidyltransferase, mitochondrial (Pgs1, Q8BHF7); CDP-diacylglycerol--glycerol-3-phosphate 3-phosphatidyltransferase, mitochondrial (Pgs1, Q8R4R7); Phosphatidylglycerophosphatase and protein-tyrosine phosphatase 1 (Ptpmt1, Q66GT5); Phosphatidylglycerophosphatase and protein-tyrosine phosphatase 1 (Ptpmt1, Q9D622); Glycerol-3-phosphate acyltransferase; Cardiolipin synthase

Genes in the diagram:
Gpam, Crls1

Metabolites:
CDP-DG(15:0/15:0); Coenzyme A; Cytidine monophosphate; Cytidine triphosphate; Dihydroxyacetone phosphate; Glycerol 3-phosphate; Hydrogen Ion; LysoPA(15:0/0:0); NAD; NADH; Oleoyl-CoA; PA(15:0/15:0); PG(16:0/16:0); PGP(15:0/15:0); Phosphate; Pyrophosphate; Tetradecanoyl-CoA ; Water

Summary:
Cardiolipin (CL) is an important component of the inner mitochondrial membrane where it constitutes about 20% of the total lipid composition. It is essential for the optimal function of numerous enzymes that are involved in mitochondrial energy metabolism (Wikipedia). Cardiolipin biosynthesis occurs mainly in the mitochondria, but there also exists an alternative synthesis route for CDP-diacylglycerol that takes place in the endoplasmic reticulum. This second route may supplement this pathway. All membrane-localized enzymes are coloured dark green in the image. First, dihydroxyacetone phosphate (or glycerone phosphate) from glycolysis is used by the cytosolic enzyme glycerol-3-phosphate dehydrogenase [NAD(+)] to synthesize sn-glycerol 3-phosphate. Second, the mitochondrial outer membrane enzyme glycerol-3-phosphate acyltransferase esterifies an acyl-group to the sn-1 position of sn-glycerol 3-phosphate to form 1-acyl-sn-glycerol 3-phosphate (lysophosphatidic acid or LPA). Third, the enzyme 1-acyl-sn-glycerol-3-phosphate acyltransferase converts LPA into phosphatidic acid (PA or 1,2-diacyl-sn-glycerol 3-phosphate) by esterifying an acyl-group to the sn-2 position of the glycerol backbone. PA is then transferred to the inner mitochondrial membrane to continue cardiolipin synthesis. Fourth, magnesium-dependent phosphatidate cytidylyltransferase catalyzes the conversion of PA into CDP-diacylglycerol. Fifth, CDP-diacylglycerol--glycerol-3-phosphate 3-phosphatidyltransferase synthesizes phosphatidylglycerophosphate (PGP). Sixth, phosphatidylglycerophosphatase and protein-tyrosine phosphatase dephosphorylates PGP to form phosphatidylglycerol (PG). Last, cardiolipin synthase catalyzes the synthesis of cardiolipin by transferring a phosphatidyl group from a second CDP-diacylglycerol to PG. It requires a divalent metal cation cofactor.